Peptoniphilus_6 (cgj-tang/MAMBO_MCMC_run): Lysine biosynthesis
Organism: an organism or community that the file does not name
3 reactions and 4 genes.
The model file names no subsystems; reactions are grouped by the subsystem or pathway that their identifiers have in BiGG, VMH, KEGG or MetaCyc, so a group may be only a fragment of its pathway.

reaction | equation | compartment | EC | gene rule | PMID
rxn02011_c0: UDP-N-acetylmuramoyl-L-alanyl-D-glutamate:meso-2,6- | ATP + meso-2,6-Diaminopimelate + UDP-N-acetylmuramoyl-L-alanyl-D-glutamate → ADP + Phosphate + H+ + UDP-N-acetylmuramoyl-L-alanyl-D-gamma-glutamyl-meso-2-6-diaminopimelate | cytosol_0 | 6.3.2.13 | (kb|g.3379.peg.370) or (kb|g.3379.peg.648) | -
rxn03164_c0: UDP-N-acetylmuramoyl-L-alanyl-D-glutamyl-meso-2,6- | ATP + Ala-Ala + UDP-N-acetylmuramoyl-L-alanyl-D-gamma-glutamyl-meso-2-6-diaminopimelate → ADP + Phosphate + H+ + UDP-N-acetylmuramoyl-L-alanyl-D-glutamyl-6-carboxy-L-lysyl-D-alanyl- D-alanine | cytosol_0 | 6.3.2.10, 6.3.2.15 | (kb|g.3379.peg.1395) or (kb|g.3379.peg.1563) | -
rxn03012_c0: rxn03012 | L-2-Amino-6-oxopimelate → H2O + H+ + tetrahydrodipicolinate | cytosol_0 | 3.5.99.- | unknown gene | -

Genes: kb|g.3379.peg.1395, kb|g.3379.peg.1563, kb|g.3379.peg.370, kb|g.3379.peg.648